Pentose phosphate pathway in Bacteroides sp. 1_1_14
Subsystem of AGORA 1.03 Bacteroides sp. 1_1_14, a genome-scale metabolic model of Bacteroides sp. 1_1_14. It holds 19 reactions and 24 genes.

reaction | equation | compartment | EC | gene rule | PMID
Deoxyribokinase | ATP + 2-deoxy-D-ribose → 2-deoxy-D-ribose 5-phosphate(2-) + ADP + H+ | cytosol | 2.7.1.15 | (469585.3.peg.2736 and 469585.3.peg.2737) or (469585.3.peg.2741 and 469585.3.peg.2742) or 469585.3.peg.3512 | -
2-Deoxy-D-ribose-5-phosphate acetaldehyde-lyase | 2-deoxy-D-ribose 5-phosphate(2-) ⇌ acetaldehyde + Glyceraldehyde 3-phosphate | cytosol | - | 469585.3.peg.289 or 469585.3.peg.3881 | -
2-dehydro-3-deoxy-D-gluconate-6-phosphate | 2-Dehydro-3-deoxy-D-gluconate 6-phosphate ⇌ Glyceraldehyde 3-phosphate + pyruvate | cytosol | - | 469585.3.peg.4112 | -
Transaldolase | Glyceraldehyde 3-phosphate + Sedoheptulose 7-phosphate ⇌ D-Erythrose 4-phosphate + D-Fructose 6-phosphate | cytosol | 2.2.1.2 | 469585.3.peg.4497 | -
Sedoheptulose 1,7-bisphosphate D-glyceraldehyde-3-phosphate-lyase | Sedoheptulose 1,7-bisphosphate ⇌ Dihydroxyacetone phosphate + D-Erythrose 4-phosphate | cytosol | 4.1.2, 4.1.2.13 | 469585.3.peg.4457 or 469585.3.peg.4495 | -
Transketolase | D-Erythrose 4-phosphate + D-xylulose 5-phosphate(2-) ⇌ D-Fructose 6-phosphate + Glyceraldehyde 3-phosphate | cytosol | 2.2.1.1 | 469585.3.peg.965 | -
Transketolase | alpha-D-Ribose 5-phosphate + D-xylulose 5-phosphate(2-) ⇌ Glyceraldehyde 3-phosphate + Sedoheptulose 7-phosphate | cytosol | 2.2.1.1 | 469585.3.peg.965 | -
ATPSedoheptulose 7-phosphate 1-phosphotransferase | ATP + Sedoheptulose 7-phosphate → ADP + H+ + Sedoheptulose 1,7-bisphosphate | cytosol | 2.7.1, 2.7.1.11 | 469585.3.peg.1934 or 469585.3.peg.3977 | -
beta-D-Glucose-6-phosphateNADP+ 1-oxoreductase | beta-D-glucose 6-phosphate + NADP+ ⇌ 6-phospho-D-glucono-1,5-lactone + H+ + NADPH | cytosol | 1.1.1.363, 1.1.1.49 | 469585.3.peg.4529 | -
Glucose 6-Phosphate Dehydrogenase | D-Glucose 6-phosphate + NADP+ ⇌ 6-phospho-D-glucono-1,5-lactone + H+ + NADPH | cytosol | 1.1.1.363, 1.1.1.49 | 469585.3.peg.4529 | -
6-Phosphogluconolactonase | 6-phospho-D-glucono-1,5-lactone + H2O → 6-Phospho-D-gluconate + H+ | cytosol | 3.1.1.31 | 469585.3.peg.4530 | -
Phosphogluconate Dehydrogenase | 6-Phospho-D-gluconate + NADP+ → CO2 + NADPH + D-ribulose 5-phosphate(2-) | cytosol | 1.1.1.351, 1.1.1.44 | 469585.3.peg.4527 | -
Ribulose 5-Phosphate 3-Epimerase | D-ribulose 5-phosphate(2-) ⇌ D-xylulose 5-phosphate(2-) | cytosol | 5.1.3.1 | 469585.3.peg.1721 | -
Ribose-5-Phosphate Isomerase | alpha-D-Ribose 5-phosphate ⇌ D-ribulose 5-phosphate(2-) | cytosol | 5.3.1.6 | 469585.3.peg.2014 or 469585.3.peg.964 | -
Ribokinase | ATP + D-ribose → ADP + H+ + alpha-D-Ribose 5-phosphate | cytosol | 2.7.1.15 | (469585.3.peg.2736 and 469585.3.peg.2737) or (469585.3.peg.2741 and 469585.3.peg.2742) or 469585.3.peg.3512 | -
Phosphoribosylpyrophosphate Synthetase | ATP + alpha-D-Ribose 5-phosphate ⇌ AMP + H+ + 5-Phospho-alpha-D-ribose 1-diphosphate | cytosol | 2.7.6.1 | 469585.3.peg.2464 | -
D-Ribulokinase | ATP + D-ribulose → ADP + H+ + D-ribulose 5-phosphate(2-) | cytosol | - | 469585.3.peg.968 | -
L-ribulokinase (L-ribulose) | ATP + L-Ribulose → ADP + H+ + L-Ribulose 5-phosphate | cytosol | 2.7.1.16 | 469585.3.peg.968 | -
Xylulokinase | ATP + D-xylulose → ADP + H+ + D-xylulose 5-phosphate(2-) | cytosol | 2.7.1.17 | 469585.3.peg.2547 or 469585.3.peg.287 | -

Genes: 469585.3.peg.2736, 469585.3.peg.2737, 469585.3.peg.2741, 469585.3.peg.2742, 469585.3.peg.3512, 469585.3.peg.289, 469585.3.peg.3881, 469585.3.peg.4112, 469585.3.peg.4457, 469585.3.peg.4495, 469585.3.peg.4529, 469585.3.peg.4527, 469585.3.peg.1934, 469585.3.peg.3977, 469585.3.peg.4530, 469585.3.peg.2464, 469585.3.peg.968, 469585.3.peg.1721, 469585.3.peg.2014, 469585.3.peg.964, 469585.3.peg.4497, 469585.3.peg.965, 469585.3.peg.2547, 469585.3.peg.287